AGORA2 Streptococcus sanguinis SK330: Pentose phosphate pathway
Organism: Streptococcus sanguinis SK330
16 reactions and 20 genes.

1. beta-D-Glucose-6-phosphateNADP+ 1-oxoreductase (G6PBDH), EC 1.1.1.49
   beta-D-glucose 6-phosphate + NADP+ <=> 6-phospho-D-glucono-1,5-lactone + H+ + NADPH  (cytosol)
   Genes: 888813.3.278_46.peg

2. 6-Phosphogluconolactonase (PGL), EC 3.1.1.31
   6-phospho-D-glucono-1,5-lactone + H2O => 6-Phospho-D-gluconate + H+  (cytosol)
   Genes: 888813.3.896_32.peg

3. Phosphogluconate Dehydrogenase (GND), EC 1.1.1.351, 1.1.1.44
   6-Phospho-D-gluconate + NADP+ => CO2 + NADPH + D-ribulose 5-phosphate(2-)  (cytosol)
   Genes: 888813.3.19_18.peg

4. Ribulose 5-Phosphate 3-Epimerase (RPE), EC 5.1.3.1
   D-ribulose 5-phosphate(2-) <=> D-xylulose 5-phosphate(2-)  (cytosol)
   Genes: (WP_002916562.1 or HMPREF9386_RS01645) or (HMPREF9386_RS09540 or WP_015605114.1)

5. Transketolase (TKT1), EC 2.2.1.1
   alpha-D-Ribose 5-phosphate + D-xylulose 5-phosphate(2-) <=> Glyceraldehyde 3-phosphate + Sedoheptulose 7-phosphate  (cytosol)
   Genes: 888813.3.1691_42.peg

6. 2-Deoxy-D-ribose-5-phosphate acetaldehyde-lyase (DRPAr), EC 4.1.2.4
   2-deoxy-D-ribose 5-phosphate(2-) <=> Acetaldehyde + Glyceraldehyde 3-phosphate  (cytosol)
   Genes: HMPREF9386_RS07800

7. Transaldolase (TALA), EC 2.2.1.2
   Glyceraldehyde 3-phosphate + Sedoheptulose 7-phosphate <=> D-Erythrose 4-phosphate + D-Fructose 6-phosphate  (cytosol)
   Genes: 888813.3.1478_41.peg or 888813.3.1664_41.peg

8. Sedoheptulose 1,7-bisphosphate D-glyceraldehyde-3-phosphate-lyase (FBA3), EC 4.1.2.13
   Sedoheptulose 1,7-bisphosphate <=> Dihydroxyacetone phosphate + D-Erythrose 4-phosphate  (cytosol)
   Genes: HMPREF9386_RS02350

9. Transketolase (TKT2), EC 2.2.1.1
   D-Erythrose 4-phosphate + D-xylulose 5-phosphate(2-) <=> D-Fructose 6-phosphate + Glyceraldehyde 3-phosphate  (cytosol)
   Genes: 888813.3.1691_42.peg

10. ATPSedoheptulose 7-phosphate 1-phosphotransferase (PFK_3), EC 2.7.1.11
   ATP + Sedoheptulose 7-phosphate => ADP + H+ + Sedoheptulose 1,7-bisphosphate  (cytosol)
   Genes: HMPREF9386_RS06945

11. Ribose-5-Phosphate Isomerase (RPI), EC 5.3.1.6
   alpha-D-Ribose 5-phosphate <=> D-ribulose 5-phosphate(2-)  (cytosol)
   Genes: 888813.3.552_39.peg

12. glucose 6-phosphate dehydrogenase (G6PDH2)
   D-Glucose 6-phosphate + NADP+ => 6-phospho-D-glucono-1,5-lactone + H+ + NADPH  (cytosol)
   Genes: 888813.3.278_46.peg

13. ATP:Sedoheptulose 1-Phosphotransferase (HMR_9800), EC 2.7.1.3
   Sedoheptulose + ATP <=> Sedoheptulose 1-phosphate + ADP + H+  (cytosol)
   Genes: HMPREF9386_RS07785

14. Phosphopentomutase (PPM), EC 5.4.2.-, 5.4.2.2, 5.4.2.7
   alpha-D-Ribose 1-phosphate <=> alpha-D-Ribose 5-phosphate  (cytosol)
   Genes: WP_002915095.1 or HMPREF9386_RS08855

15. Phosphoribosylpyrophosphate Synthetase (PRPPS), EC 2.7.6.1
   ATP + alpha-D-Ribose 5-phosphate <=> AMP + H+ + 5-Phospho-alpha-D-ribose 1-diphosphate  (cytosol)
   Genes: HMPREF9386_RS08630 or HMPREF9386_RS00570 or WP_002916813.1

16. 2-Deoxy-D-Ribose 1-Phosphate 1, 5-Phosphomutase Ec:5.4.2.7 (r0570)
   2-Deoxy-D-ribose 1-phosphate <=> 2-deoxy-D-ribose 5-phosphate(2-)  (cytosol)
   Genes: WP_002915095.1 or HMPREF9386_RS08855

Genes: HMPREF9386_RS07800, HMPREF9386_RS02350, 888813.3.278_46.peg, 888813.3.19_18.peg, HMPREF9386_RS07785, HMPREF9386_RS06945, 888813.3.896_32.peg, WP_002915095.1, HMPREF9386_RS08855, HMPREF9386_RS08630, HMPREF9386_RS00570, WP_002916813.1, WP_002916562.1, HMPREF9386_RS01645, HMPREF9386_RS09540, WP_015605114.1, 888813.3.552_39.peg, 888813.3.1478_41.peg, 888813.3.1664_41.peg, 888813.3.1691_42.peg